Nitrogen metabolism in Alloprevotella tannerae ATCC 51259
Subsystem of 626522.3 (emmamglass/bacterialvaginosis_interactions), a genome-scale metabolic model of Alloprevotella tannerae ATCC 51259. It holds 5 reactions and 11 genes.
The model file names no subsystems; reactions are grouped by the subsystem or pathway that their identifiers have in BiGG, VMH, KEGG or MetaCyc, so a group may be only a fragment of its pathway.
The model names genes by KEGG entries, such as bcel:BcellWH2_05274. These are probably homologs, not this organism's own genes.

- Carbamate + ATP ⇌ ADP + Carbamoylphosphate in the cytosol. ATP:carbamate phosphotransferase (EC 2.7.2.2), encoded by bcel:BcellWH2_05274 or alq:C7Y71_001485 or haxi:HAALTHF_04080n.
- 2 H2O + NH3 + 6 Cytochrome c3+ ⇌ 7 H+ + Nitrite + 6 Cytochrome c2+ in the cytosol. ammonia:ferricytochrome-c oxidoreductase (EC 1.7.2.2), encoded by pdn:HMPREF9137_1264 or poc:NCTC13071_01844 or dak:DaAHT2_0048.
- Nitrite + 3 NADH + 4 H+ → NH4OH + H2O + 3 NAD in the cytosol. ammonium-hydroxide:NADP+ oxidoreductase (EC 1.7.1.4), encoded by amic:Ami3637_14445 or dal:Dalk_2354.
- N2 + 16 H2O + 16 ATP + 8 Reducedferredoxin ⇌ 16 ADP + 16 Phosphate + 2 NH3 + 6 H+ + 8 Oxidizedferredoxin + H2 in the cytosol. reduced ferredoxin:dinitrogen oxidoreductase (ATP-hydrolysing) (EC 1.18.6.1), encoded by mvn:Mevan_1152.
- Hydroxylamine + NADH + 2 H+ → H2O + NAD + NH3 in the cytosol. Hydroxylamine Reductase (Nadh) (EC 1.7.1.10, 1.7.99.1), encoded by pdn:HMPREF9137_1292 or mew:MSWAN_2151.